L-valine degradation III (oxidative Stickland reaction) in an organism or community that the file does not name
Subsystem of C_difficile_630 (cumbof/muODE), a genome-scale metabolic model of an organism or community that the file does not name. It holds 4 reactions and 4 genes.

1. L-Leucine:2-oxoglutarate aminotransferase, EC 2.6.1.42
   2-Oxoglutarate + L-Leucine ⇌ L-Glutamate + 4MOP  (cytosol)
   KEGG R01090; MetaNetX MNXR96229

2. L-Valine:2-oxoglutarate aminotransferase, EC 2.6.1.42
   2-Oxoglutarate + L-Valine ⇌ L-Glutamate + 3-Methyl-2-oxobutanoate  (cytosol)
   KEGG R01214; MetaNetX MNXR96230

3. L-Isoleucine:2-oxoglutarate aminotransferase, EC 2.6.1.42
   2-Oxoglutarate + L-Isoleucine ⇌ L-Glutamate + 3MOP  (cytosol)
   KEGG R02199; MetaNetX MNXR96228

4. 2-oxobutanoate:ferredoxin 2-oxidoreductase (CoA-propionylating), EC 1.2.7.1
   CoA + 2-Oxobutyrate + 2 Oxidizedferredoxin → H+ + CO2 + Propionyl-CoA + 2 Reducedferredoxin  (cytosol)
   Genes: (NC_009089_1_126 or NC_009089_1_2284 or NC_009089_1_2518) and NC_009089_1_127